Cysteine and methionine metabolism in Lacticaseibacillus rhamnosus
Subsystem of Lactobacillus rhamnosus strain Lr138 (Tjmoutinho/Lactobacillus), a genome-scale metabolic model of Lacticaseibacillus rhamnosus. It holds 9 reactions and 13 genes.
The model file names no subsystems; reactions are grouped by the subsystem or pathway that their identifiers have in BiGG, VMH, KEGG or MetaCyc, so a group may be only a fragment of its pathway.

- H2O + 5-Methylthioadenosine <=> Adenine + 5-Methylthio-D-ribose in the cytosol. Methylthioadenosine methylthioribohydrolase (EC 3.2.2.16, 3.2.2.9), encoded by 47715_.SBML_DOT__peg_._2897 and 47715_.SBML_DOT__peg_._2897.
- H2O + S-Adenosyl-homocysteine <=> Adenine + S-Ribosylhomocysteine in the cytosol. S-Adenosyl-L-homocysteine homocysteinylribohydrolase (EC 3.2.2.9), encoded by 47715_.SBML_DOT__peg_._2897 and 47715_.SBML_DOT__peg_._2897.
- Homocysteine + 5-Methyltetrahydropteroyltri-L-glutamate <=> L-Methionine + Tetrahydropteroyltri-L-glutamate in the cytosol. 5-Methyltetrahydropteroyltri-L-glutamate:L-homocysteine S-methyltransferase (EC 2.1.1.14), encoded by 47715_.SBML_DOT__peg_._864.
- H2O + ATP + L-Methionine => Phosphate + PPi + S-Adenosyl-L-methionine + H+ in the cytosol. ATP:L-methionine S-adenosyltransferase (EC 2.5.1.6), encoded by 47715_.SBML_DOT__peg_._3221.
- L-Glutamate + 4-methylthio 2-oxobutyrate <=> 2-Oxoglutarate + L-Methionine in the cytosol. 2-keto-4-methylthiobutyrate transamination (EC 2.6.1.5, 2.6.1.57), encoded by 47715_.SBML_DOT__peg_._1043.
- NAD + 3-Mercaptolactate <=> NADH + H+ + Mercaptopyruvate in the cytosol. 3-Mercaptolactate:NAD+ oxidoreductase (EC 1.1.1.27), encoded by 47715_.SBML_DOT__peg_._411 or 47715_.SBML_DOT__peg_._549 or 47715_.SBML_DOT__peg_._841 or 47715_.SBML_DOT__peg_._920.
- Succinyl-CoA + L-Homoserine => CoA + O-Succinyl-L-homoserine in the cytosol. Succinyl-CoA:L-homoserine O-succinyltransferase (EC 2.3.1.46), encoded by 47715_.SBML_DOT__peg_._2435.
- H2S + O-Acetyl-L-serine => Acetate + L-Cysteine in the cytosol. O3-acetyl-L-serine:hydrogen-sulfide 2-amino-2-carboxyethyltransferase (EC 2.5.1.47, 2.5.1.65), encoded by 47715_.SBML_DOT__peg_._2436.
- H2O + L-Cysteine => NH3 + Pyruvate + H+ + H2S in the cytosol. L-Cysteine hydrogen-sulfide-lyase (deaminating; pyruvate-forming) (EC 4.1.99.1, 4.4.1.1, 4.4.1.28), encoded by (47715_.SBML_DOT__peg_._2424 or 47715_.SBML_DOT__peg_._2437) or 47715_.SBML_DOT__peg_._392.

Genes: 47715_.SBML_DOT__peg_._2897, 47715_.SBML_DOT__peg_._2436, 47715_.SBML_DOT__peg_._864, 47715_.SBML_DOT__peg_._2424, 47715_.SBML_DOT__peg_._2437, 47715_.SBML_DOT__peg_._392, 47715_.SBML_DOT__peg_._3221, 47715_.SBML_DOT__peg_._411, 47715_.SBML_DOT__peg_._549, 47715_.SBML_DOT__peg_._841, 47715_.SBML_DOT__peg_._920, 47715_.SBML_DOT__peg_._1043, 47715_.SBML_DOT__peg_._2435